Mismatch repair - Corynebacterium pseudotuberculosis 1/06-A
KEGG pathway cod03430
Organism: Corynebacterium pseudotuberculosis 1/06-A (Prokaryotes > Bacteria > Actinomycetota > Corynebacterium)
The steps and any description are KEGG's general ones. This genome's genes are matched to them by orthology.
Class: Genetic Information Processing > Replication and repair

DNA mismatch repair (MMR) is a highly conserved biological pathway that plays a key role in maintaining genomic stability. MMR corrects DNA mismatches generated during DNA replication, thereby preventing mutations from becoming permanent in dividing cells. MMR also suppresses homologous recombination and was recently shown to play a role in DNA damage signaling. Defects in MMR are associated with genome-wide instability, predisposition to certain types of cancer including HNPCC, resistance to certain chemotherapeutic agents, and abnormalities in meiosis and sterility in mammalian systems. The Escherichia coli MMR pathway has been extensively studied and is well characterized. In E. coli, the mismatch-activated MutS-MutL-ATP complex licenses MutH to incise the nearest unmethylated GATC sequence. UvrD and an exonuclease generate a gap. This gap is filled by pol III and DNA ligase. The GATC sites are then methylated by Dam. Several human MMR proteins have been identified based on their homology to E. coli MMR proteins. These include human homologs of MutS and MutL. Although E. coli MutS and MutL proteins are homodimers, human MutS and MutL homologs are heterodimers. The role of hemimethylated dGATC sites as a signal for strand discrimination is not conserved from E. coli to human. Human MMR is presumed to be nick-directed in vivo, and is thought to discriminate daughter and template strands using a strand-specific nick.

Genes:
  uvrD (Cp106_0531): DNA helicase, UvrD/REP type [K03657; EC 5.6.2.4]
  uvrD (Cp106_0534): DNA helicase II [K03657; EC 5.6.2.4]
  pcrA (Cp106_0626): ATP-dependent DNA helicase pcrA [K03657; EC 5.6.2.4]
  xseA (Cp106_0725): Exodeoxyribonuclease VII large subunit [K03601; EC 3.1.11.6]
  xseB (Cp106_0724): Exodeoxyribonuclease small subunit [K03602; EC 3.1.11.6]
  Cp106_1576: Single-strand binding protein [K03111]
  ssb1 (Cp106_1987): Single-strand DNA-binding protein [K03111]
  dnaE (Cp106_1355): DNA polymerase III subunit alpha [K02337; EC 2.7.7.7]
  dnaN (Cp106_0002): DNA polymerase III subunit beta [K02338; EC 2.7.7.7]
  holA (Cp106_1532): DNA polymerase III subunit delta [K02340; EC 2.7.7.7]
  dnaX (Cp106_0222): DNA polymerase III subunit gamma/tau [K02341; EC 2.7.7.7]
  dnaQ1 (Cp106_0157): DNA polymerase III subunit epsilon [K02342; EC 2.7.7.7]
  dnaQ2 (Cp106_0851): DNA polymerase III subunit epsilon [K02342; EC 2.7.7.7]
  polC (Cp106_1347): DNA polymerase III PolC [K02342; EC 2.7.7.7]
  ligA (Cp106_0852): NAD-dependent DNA ligase LigA [K01972; EC 6.5.1.2]
